A KEGG organism pathway
Organism: Bifidobacterium longum subsp. longum F8 (Prokaryotes > Bacteria > Actinomycetota > Bifidobacterium)
Genes are placed on KEGG's reference pathway by orthology. The organism may not use every step.

Genes
BIL_06180: Aminopeptidase

Name of this pathway: Cornified envelope formation - Bifidobacterium longum subsp. longum F8
KEGG pathway blg04382
Class: Organismal Systems > Development and regeneration
